One subsystem of Lactobacillus casei DSM 20011 = JCM 1134 (Tjmoutinho/Lactobacillus), a genome-scale metabolic model of Lacticaseibacillus casei DSM 20011 = JCM 1134 = ATCC 393: 12 reactions and 10 genes.
The model file names no subsystems; reactions are grouped by the subsystem or pathway that their identifiers have in BiGG, VMH, KEGG or MetaCyc, so a group may be only a fragment of its pathway.

- ATP + L-Glutamate <-> ADP + L-Glutamyl 5-phosphate in the cytosol. ATP:L-glutamate 5-phosphotransferase (EC 2.7.2.11), encoded by 1423732_._4_._peg_._1942.
- NADPH + H+ + L-Glutamyl 5-phosphate -> NADP + Phosphate + L-Glutamate5-semialdehyde in the cytosol. L-glutamate-5-semialdehyde:NADP+ 5-oxidoreductase (phosphorylating) (EC 1.2.1.41), encoded by 1423732_._4_._peg_._1941.
- L-Glutamate5-semialdehyde -> H2O + H+ + 1-Pyrroline-5-carboxylate in the cytosol. L-glutamate 5-semialdehyde dehydratase (spontaneous), no gene assigned.
- NADP + L-Proline <-> NADPH + 2 H+ + 1-Pyrroline-5-carboxylate in the cytosol. L-Proline:NADP+ 5-oxidoreductase (EC 1.5.1.2), encoded by 1423732_._4_._peg_._1239.
- NAD + L-Proline <-> NADH + 2 H+ + 1-Pyrroline-5-carboxylate in the cytosol. L-Proline:NAD+ 5-oxidoreductase (EC 1.5.1.2), encoded by 1423732_._4_._peg_._1239.
- L-Glutamate + L-Glutamate5-semialdehyde -> 2-Oxoglutarate + Ornithine in the cytosol. L-Ornithine:2-oxo-acid aminotransferase (EC 2.6.1.13), no gene assigned.
- Ornithine + H+ -> CO2 + Putrescine in the cytosol. L-ornithine carboxy-lyase (putrescine-forming) (EC 4.1.1.17), encoded by 1423732_._4_._peg_._953 or 1423732_._4_._peg_._1928.
- Ornithine -> NH3 + L-Proline in the cytosol. L-ornithine ammonia-lyase (cyclizing; L-proline-forming) (EC 4.3.1.12), encoded by 1423732_._4_._peg_._1997.
- L-Arginine + GABA <-> Ornithine + 4-Guanidinobutanoate in the cytosol. L-Arginine:4-aminobutanoate amidinotransferase (EC 2.1.4.1), encoded by 1423732_._4_._peg_._1497 or 1423732_._4_._peg_._1562.
- H2O + NADP + gamma-glutamyl-gamma-butyraldehyde -> NADPH + 2 H+ + gamma-Glutamyl-GABA in the cytosol. gamma-glutamyl-gamma aminobutyric acid dehydrogenase (EC 1.2.1.-), encoded by 1423732_._4_._peg_._1925.
- H2O + NAD + 4-Aminobutanal -> NADH + 2 H+ + GABA in the cytosol. 4-aminobutanal:NAD+ 1-oxidoreductase (EC 1.2.1.-, 1.2.1.19, 1.2.1.3), encoded by 1423732_._4_._peg_._1925 or 1423732_._4_._peg_._597.
- H2O + NAD + gamma-glutamyl-gamma-butyraldehyde -> NADH + 2 H+ + gamma-Glutamyl-GABA in the cytosol. rxn05126 (EC 1.2.1.-), encoded by 1423732_._4_._peg_._1925.

Genes: 1423732_._4_._peg_._1942, 1423732_._4_._peg_._953, 1423732_._4_._peg_._1928, 1423732_._4_._peg_._1925, 1423732_._4_._peg_._1997, 1423732_._4_._peg_._1239, 1423732_._4_._peg_._1497, 1423732_._4_._peg_._1562, 1423732_._4_._peg_._597, 1423732_._4_._peg_._1941

Subsystem: Arginine and proline metabolism